A KEGG organism pathway
Organism: Methylomonas sp. EFPC1 (Prokaryotes > Bacteria > other Gammaproteobacteria > Methylomonas)
Derived from the reference map by orthology, which does not show that the pathway is active here.
Only part of this genome's gene assignments is listed here.

Reactions:
- L-Phenylalanine => 2-Phenylacetamide. L-Phenylalanine + Oxygen <=> 2-Phenylacetamide + CO2 (R00698, EC 1.11.1.21). Catalysed by catalase-peroxidase: katG (JWZ98_15045).
- Phenethylamine <=> Phenylacetaldehyde. Phenethylamine + Oxygen + H2O <=> Phenylacetaldehyde + Ammonia + Hydrogen peroxide (R02613, EC 1.4.3.4). Catalysed by monoamine oxidase: JWZ98_06035.

Name of this pathway: Phenylalanine metabolism - Methylomonas sp. EFPC1
KEGG pathway meep00360
Class: Metabolism > Amino acid metabolism
